One subsystem of P3_H7 (Mvgnu/glyclact), a genome-scale metabolic model of an organism or community that the file does not name: 13 reactions and 5 genes.
The model file names no subsystems; reactions are grouped by the subsystem or pathway that their identifiers have in BiGG, VMH, KEGG or MetaCyc, so a group may be only a fragment of its pathway.

- Flavin adenine dinucleotide oxidized + H2O + D-Lysine => 6-Amino-2-oxohexanoate + Flavin adenine dinucleotide reduced + Ammonium in the cytosol. D Amino acid dehydrogenase, encoded by NDCMDGGI_00051.
- 6-Amino-2-oxohexanoate => Delta1-Piperideine-2-carboxylate + H2O in the cytosol. PPD2CSPp spontaneous cyclization reaction, spontaneous (no gene).
- Delta1-Piperideine-2-carboxylate + H+ + Nicotinamide adenine dinucleotide phosphate - reduced => L-pipecolic acid; piperidine-2-carboxylic acid + Nicotinamide adenine dinucleotide phosphate in the cytosol. L PipecolateNADP 2 oxidoreductase (EC 1.5.1.1, 1.5.1.21, 1.5.1.25), no gene assigned.
- L-pipecolic acid; piperidine-2-carboxylic acid + O2 => Hydrogen peroxide + H+ + 2,3,4,5-Tetrahydropyridine-2-carboxylate in the cytosol. L Pipecolateoxygen 1 6 oxidoreductase (EC 1.5.3.7), no gene assigned.
- H2O + H+ + 2,3,4,5-Tetrahydropyridine-2-carboxylate <=> L 2 Aminoadipate 6 semialdehyde in the cytosol. AAPSAS (EC 1.2.1.31, 1.4.1.18), spontaneous (no gene).
- L 2 Aminoadipate 6 semialdehyde + H2O + Nicotinamide adenine dinucleotide => L 2 Aminoadipate + 2 H+ + Nicotinamide adenine dinucleotide - reduced in the cytosol. L-aminoadipate-semialdehyde dehydrogenase (NADH) (EC 1.2.1.31), no gene assigned.
- 2 Oxoadipate + L-Glutamate <=> L 2 Aminoadipate + 2-Oxoglutarate in the cytosol. 2 aminoadipate transaminase (EC 2.6.1.39), encoded by NDCMDGGI_00028.
- 5-Aminopentanoate + 2-Oxoglutarate <=> L-Glutamate + 5-Oxopentanoate in the cytosol. 5-aminopentanoate:2-oxoglutarate aminotransferase (EC 2.6.1.48), no gene assigned.
- H2O + Nicotinamide adenine dinucleotide + 5-Oxopentanoate <=> Glutarate + 2 H+ + Nicotinamide adenine dinucleotide - reduced in the cytosol. Glutarate-semialdehyde:NAD+ oxidoreductase (EC 1.2.1.20), encoded by NDCMDGGI_01231.
- ATP + Coenzyme A + Glutarate => ADP + Glutaryl-CoA mitochondria + Phosphate in the cytosol. Glutaryl-CoA synthetase (EC 6.2.1.6), no gene assigned.
- S-Glutaryldihydrolipoamide + Coenzyme A <=> Dihydrolipoamide + Glutaryl-CoA mitochondria in the cytosol. Glutaryl CoAdihydrolipoamide S succinyltransferase (EC 2.3.1.61), encoded by NDCMDGGI_01330 or NDCMDGGI_01508.
- Flavin adenine dinucleotide oxidized + Glutaryl-CoA mitochondria + H+ => Crotonoyl-CoA + CO2 + Flavin adenine dinucleotide reduced in the cytosol. Glutaryl-CoA dehydrogenase (citosol) (EC 1.3.8.6, 1.3.99.7), no gene assigned.
- 2 Oxoadipate + H+ + Lipoamide => S-Glutaryldihydrolipoamide + CO2 in the cytosol. 2 Oxoadipatelipoamde 2 oxidoreductase decarboxylating and acceptor succinylating (EC 1.2.4.2), encoded by NDCMDGGI_01330.

Subsystem: Lysine metabolism